1310.5 (emmamglass/ProbioticsAndWomensHealth): Taurine and hypotaurine metabolism
Organism: Streptococcus sobrinus
3 reactions and 4 genes.
The model file names no subsystems; reactions are grouped by the subsystem or pathway that their identifiers have in BiGG, VMH, KEGG or MetaCyc, so a group may be only a fragment of its pathway.
The model names genes by KEGG entries, such as hpaz:K756_11830. These are probably homologs, not this organism's own genes.

reaction | equation | compartment | EC | gene rule | PMID
(5-L-Glutamyl)-Peptide:Taurine 5-Glutamyltransferase | Taurine + (5-L-Glutamyl)-peptide <-> 5-Glutamyl-taurine + Peptide | cytosol | 2.3.2.2 | hpaz:K756_11830 | -
Acetate Kinase (Ec:2.7.2.1) | ATP + Acetate <-> ADP + Acetylphosphate | cytosol | 2.7.2.1, 2.7.2.15 | ssob:DK181_00940 or achr:C2U31_11105 | -
Acetyl-Coa:Phosphate Acetyltransferase | Phosphate + Acetyl-CoA <-> CoA + Acetylphosphate | cytosol | 2.3.1.8 | ssob:DK181_05785 | -

Genes: hpaz:K756_11830, ssob:DK181_00940, achr:C2U31_11105, ssob:DK181_05785